One subsystem of AGORA2 Comamonas testosteroni NBRC 100989, a genome-scale metabolic model of Comamonas testosteroni NBRC 100989, version 2.01: 4 reactions and 5 genes.

1. 2,5-dioxopentanoate:NADP+ 5-oxidoreductase, EC 1.2.1.3, 1.2.1.26
   2,5-Dioxopentanoate + Water + Nicotinamide adenine dinucleotide phosphate ⇌ 2-Oxoglutarate + 2 proton + Nicotinamide adenine dinucleotide phosphate - reduced  (cytosol)
   Genes: COMTE_RS06165 or COMTE_RS06255

2. arabinose-5-phosphate isomerase, EC 5.3.1.13
   D-ribulose 5-phosphate(2-) ⇌ D-Arabinose 5-phosphate  (cytosol)
   Genes: COMTE_RS02975

3. altronate hydrolase, EC 4.2.1.7
   D-Altronate → 2-Dehydro-3-deoxy-D-gluconate + Water  (cytosol)
   Genes: COMTE_RS21375

4. L-ribulose-5-phosphate 3-epimerase, EC 5.1.3.22, 5.-.-.-
   L-Ribulose 5-phosphate ⇌ L-Xylulose 5-phosphate  (cytosol)
   Genes: 1111078.3.2051_38.peg

Genes: COMTE_RS06165, COMTE_RS06255, COMTE_RS02975, COMTE_RS21375, 1111078.3.2051_38.peg

Subsystem: Pentose and glucuronate interconversions